1-Acyl-sn-glycero-3-phosphoglycerol (N-C16:1) metabolism (SMP0699843)

Organism: Pseudomonas aeruginosa NCGM2.S1
Category: Metabolite Pathway / Metabolic
Propagated by homology from SMP0653504

Summary
The metabolism of 1-Acyl-sn-glycero-3-phosphoethanolamine compounds represents a tightly coordinated sequence of biosynthetic and degradative processes that connect lipid metabolism with central carbon pathways such as glycolysis. The pathway typically begins with the formation of glycerol 3-phosphate, generated through the NADPH-dependent reduction of dihydroxyacetone phosphate (DHAP) by glycerol-3-phosphate dehydrogenase, linking the lipid pathway to glycolytic intermediates. This glycerol 3-phosphate then serves as a foundational scaffold for phospholipid biosynthesis. In the first acylation step, glycerol-3-phosphate acyltransferase transfers an acyl group from a corresponding acyl-CoA (such as lauroyl-, myristoyl-, or palmitoyl-CoA) to the sn-1 position, producing a lysophosphatidic acid (LysoPA) species. A second acyl chain, typically unsaturated, is added at the sn-2 position by 1-acylglycerol-3-phosphate O-acyltransferase, forming a fully acylated phosphatidic acid (PA). This PA is then activated by CDP-diglyceride synthetase using cytidine triphosphate (CTP) to yield CDP-diacylglycerol (CDP-DG), a key intermediate in the biosynthesis of phospholipids. Through the action of phosphatidylserine synthase, L-serine is incorporated to form phosphatidylserine (PS), which is subsequently decarboxylated by phosphatidylserine decarboxylase to produce phosphatidylethanolamine (PE). This PE can then undergo N-acylation of its ethanolamine headgroup, catalyzed by phospholipase A1, which transfers an additional acyl group (often saturated) from an acyl-CoA to form 1-Acyl-sn-glycero-3-phosphoethanolamine (N-acyl-PE). At this point, the N-acyl-PE molecule may function as a membrane-associated signaling or structural lipid. However, it can also be routed back into central metabolism. Glycerophosphoryl diester phosphodiesterase hydrolyzes the compound to yield 1-acyl-sn-glycerol 3-phosphate, ethanolamine, and a proton. The liberated ethanolamine is further catabolized by ethanolamine ammonia-lyase, which converts it into acetaldehyde and ammonia. Acetaldehyde is then oxidized by acetaldehyde dehydrogenase in the presence of NAD⁺ and Coenzyme A to form acetyl-CoA, a core metabolic intermediate that feeds directly into the TCA cycle or glycolysis via the acetyl-CoA.